One subsystem of output_orthofinder_from_ec042 (PaulineGHG/aucomana), a genome-scale metabolic model of an organism or community that the file does not name: 3 reactions and 5 genes.

reaction | equation | compartment | EC | gene rule | PMID
P-protein [includes: chorismate mutase; prephenate dehydratase] | chorismate <-> prephenate | cytosol | - | (SF2659) or (SF2660) | -
P-protein [includes: chorismate mutase; prephenate dehydratase] | H+ + prephenate <-> 3-phenyl-2-oxopropanoate + H2O + CO2 | cytosol | - | SF2659 | -
aspartate aminotransferase | L-phenylalanine + 2-oxoglutarate <-> 3-phenyl-2-oxopropanoate + L-glutamate | cytosol | - | (SF4151) or (SF0900) or (SF0925) | -

Genes: SF2659, SF2660, SF4151, SF0900, SF0925

Subsystem: L-phenylalanine biosynthesis I